One subsystem of Rhodosporidium toruloides-GEM_v1.3.0 (SysBioChalmers/MESBcourse), a genome-scale metabolic model of Rhodotorula toruloides NP11: 4 reactions.
The model file names no subsystems; reactions are grouped by the subsystem or pathway that their identifiers have in BiGG, VMH, KEGG or MetaCyc, so a group may be only a fragment of its pathway.

1. linoleate transport, cytoplasm-endoplasmic reticulum membrane
   linoleate [cytoplasm] => linoleate [endoplasmic reticulum membrane]

2. linoleate transport, cytoplasm-endoplasmic reticulum membrane (reversible)
   linoleate [endoplasmic reticulum membrane] => linoleate [cytoplasm]

3. linolenate transport, cytoplasm-endoplasmic reticulum membrane
   linolenate [cytoplasm] => linolenate [endoplasmic reticulum membrane]

4. linolenate transport, cytoplasm-endoplasmic reticulum membrane (reversible)
   linolenate [endoplasmic reticulum membrane] => linolenate [cytoplasm]

Subsystem: Transport between c and erm